Sedoheptulose Bisphosphate Bypass (SMP0489439)

Organism: Grimontia hollisae CIP 101886
Category: Metabolite Pathway / Metabolic
Propagated by homology from SMP0002110

Summary
Sedoheptulose bisphospate bypass pathway demonstrates a series of reaction that form D-Erythrose 4-phosphate for pentose phosphate pathway and glycerone phosphate for glycolysis and pyruvate dehydrogenase pathway. D-Sedoheptulose 7-phosphate is obtained from pentose phosphate pathway, which later converted to sedoheptulose 1,7-bisphosphate via 6-phosphofructokinase-1. Fructose-bisphosphate aldolase class 2 catalyzes sedoheptulose 1,7-bisphosphate to form D-Erythrose 4-phosphate and pyruvate dehydrogenase.